2702.513 (emmamglass/bacterialvaginosis_interactions): Phenylalanine metabolism
Organism: Gardnerella vaginalis
6 reactions and 4 genes.
The model file names no subsystems; reactions are grouped by the subsystem or pathway that their identifiers have in BiGG, VMH, KEGG or MetaCyc, so a group may be only a fragment of its pathway.
The model names genes by KEGG entries, such as lagg:B0E33_10030. These are probably homologs, not this organism's own genes.

- 2-Phenylacetamide + H2O + H+ <-> PACT + NH3 in the cytosol. 2-phenylacetamide amidohydrolase (EC 3.5.1.4), encoded by lagg:B0E33_10030.
- Acetaldehyde + NAD + CoA <-> NADH + Acetyl-CoA + H+ in the cytosol. Acetaldehyde Dehydrogenase (Acetylating) (EC 1.2.1.10), encoded by gva:HMPREF0424_0254.
- Phenylpyruvate <-> enol-Phenylpyruvate in the cytosol. Phenylpyruvate keto-enol-isomerase (EC 5.3.2.1), encoded by pmf:P9303_17651.
- L-Glutamate + Phenylpyruvate <-> 2-Oxoglutarate + L-Phenylalanine in the cytosol. Phenylalanine Transaminase (EC 2.6.1.1, 2.6.1.5, 2.6.1.57), encoded by gva:HMPREF0424_1220.
- alpha-Tolualdehyde + H2O + NADP <-> 2-phenylacetate + NADPH + 2 H+ in the cytosol. Aldehyde:Nadp+ Oxidoreductase, no gene assigned.
- ATP + CoA + 2-phenylacetate -> Phenylacetyl-CoA + PPi + AMP + H+ in the cytosol. Phenylacetate:Coa Ligase (EC 6.2.1.30), no gene assigned.

Genes: lagg:B0E33_10030, gva:HMPREF0424_0254, pmf:P9303_17651, gva:HMPREF0424_1220